One subsystem of AGORA2 Escherichia coli DEC3B, a genome-scale metabolic model of Escherichia coli DEC3B, version 2.01: 45 reactions and 72 genes.

1. 1-Pyrroline-4-hydroxy-2-carboxylate aminohydrolase (decyclizing), EC 3.5.4.22
   1-Pyrroline-4-hydroxy-2-carboxylate + H2O + H+ <=> 2,5-Dioxopentanoate + Ammonium  (cytosol)
   Genes: BE79_RS23285

2. 5-deoxyadenosine nuclosidase
   5-Deoxyadenosine + H2O => 5-deoxyribose + Adenine  (cytosol)

3. Trans-aconitate methyltransferase, EC 2.1.1.144
   trans-Aconitate + S-Adenosyl-L-methionine => E-3-carboxy-2-pentenedioate 6-methyl ester + S-Adenosyl-L-homocysteine  (cytosol)
   Genes: BE79_RS16390 or WP_001286577.1

4. S-Adenosyl-L-methionine:[myelin-basic-protein]-arginine N-omega methyltransferase
   S-Adenosyl-L-methionine + [Myeline basic protein] L-arginine <=> S-Adenosyl-L-homocysteine + H+ + [Myeline basic protein] N(omega)-methyl-L-arginine  (cytosol)
   Genes: WP_000096047.1

5. acetylornithine transaminase, EC 2.6.1.11
   N(2)-acetyl-L-ornithine + 2-Oxoglutarate <=> 2-acetamido-5-oxopentanoate + L-glutamate  (cytosol)
   Genes: 868144.3.5053_7.peg

6. glutamate 5-kinase, EC 2.7.2.11
   ATP + L-glutamate => ADP + L-Glutamate 5-phosphate  (cytosol)
   Genes: 868144.3.1226.peg

7. Glutamate-5-semialdehyde dehydrogenase, reversible, EC 1.2.1.41
   L-Glutamate 5-phosphate + H+ + NADPH <=> L-Glutamate 5-semialdehyde + NADP+ + phosphate  (cytosol)
   Genes: 868144.3.1227.peg

8. ornithine transacetylase, EC 2.3.1.35
   N(2)-acetyl-L-ornithine + L-glutamate <=> N-acetyl-L-glutamate(2-) + Ornithine  (cytosol)
   Genes: 868144.3.5052.peg

9. acetylglutamate kinase, EC 2.7.2.8
   N-acetyl-L-glutamate(2-) + ATP => N-acetyl-L-gamma-glutamyl phosphate(3-) + ADP  (cytosol)
   Genes: (BE79_RS02605 or WP_001295507.1) or (WP_001295507.1 or BE79_RS02605)

10. L-Arginine:glycine amidinotransferase
   4-Aminobutanoate + L-arginine <=> 4-Guanidinobutanoate + Ornithine  (cytosol)
   Genes: BE79_RS10195 or BE79_RS00655 or BE79_RS21220 or BE79_RS02660

11. 4-Guanidinobutanoate amidinohydrolase
   4-Guanidinobutanoate + H2O <=> 4-Aminobutanoate + Urea  (cytosol)
   Genes: BE79_RS23650 or WP_001301830.1

12. urease, EC 3.5.1.5
   H2O + 2 H+ + Urea => CO2 + 2 Ammonium  (cytosol)
   Genes: (BE79_RS20370 and BE79_RS20375 and BE79_RS20365) or ((BE79_RS20360 or WP_000966485.1) and unknown gene and (BE79_RS20355 or WP_001142971.1) and (WP_001021389.1 or BE79_RS20350))

13. Adenosylmethionine Decarboxylase, EC 4.1.1.50
   S-Adenosyl-L-methionine + H+ => S-Adenosylmethioninamine + CO2  (cytosol)
   Genes: BE79_RS00135

14. allophanate hydrolase, EC 3.5.1.54
   Allophanate + H2O + 3 H+ => 2 CO2 + 2 Ammonium  (cytosol)
   Genes: BE79_RS21955 and BE79_RS21950

15. amidase, EC 3.5.1.4
   4-Guanidinobutanamide + H2O => 4-Guanidinobutanoate + Ammonium  (cytosol)
   Genes: BE79_RS19450

16. amidase, EC 3.5.1.4
   H2O + 2-Phenylacetamide => Ammonium + phenylacetate  (cytosol)
   Genes: BE79_RS19450

17. amidase, EC 3.5.1.4
   Acetamide + H2O => Acetate + Ammonium  (cytosol)
   Genes: BE79_RS19450

18. amidase, EC 3.5.1.4
   Acrylamide + H2O => acrylate + Ammonium  (cytosol)
   Genes: BE79_RS19450

19. arginine decarboxylase, EC 4.1.1.19
   L-arginine + H+ => agmatinium(2+) + CO2  (cytosol)
   Genes: BE79_RS01950 or BE79_RS07840 or (WP_000978640.1 or WP_001295380.1)

20. agmatinase, EC 3.5.3.11
   agmatinium(2+) + H2O => Putrescine + Urea  (cytosol)
   Genes: BE79_RS07850 or WP_001334702.1

21. Spermidine:putrescine 4-aminobutyltransferase
   Putrescine + Spermidine <=> trimethylenediaminium + Homospermidine  (cytosol)
   Genes: BE79_RS02700 or WP_001301705.1

22. Putrescine:putrescine 4-aminobutyltransferase (ammonia-forming)
   2 Putrescine <=> Homospermidine + Ammonium  (cytosol)
   Genes: BE79_RS02700 or WP_001301705.1

23. Putrescine Transaminase, EC 2.6.1.29
   2-Oxoglutarate + Putrescine => 4-Aminobutanal + L-glutamate  (cytosol)
   Genes: WP_001297164.1 or BE79_RS07200

24. Arginine racemase
   L-arginine <=> D-arginine  (cytosol)
   Genes: BE79_RS10730 or BE79_RS03205

25. Arginine succinyltransferase, EC 2.3.1.109
   L-arginine + Succinyl-CoA => CoA + H+ + N2-Succinyl-L-arginine  (cytosol)
   Genes: BE79_RS14110 or WP_000989419.1

26. Succinylarginine dihydrolase, EC 2.6.1.69
   2 H2O + 2 H+ + N2-Succinyl-L-arginine => CO2 + 2 Ammonium + N2-Succinyl-L-ornithine  (cytosol)
   Genes: WP_000995025.1 or BE79_RS14120

27. Succinylornithine transaminase, EC 2.6.1.81
   2-Oxoglutarate + N2-Succinyl-L-ornithine => L-glutamate + N2-Succinyl-L-glutamate 5-semialdehyde  (cytosol)
   Genes: BE79_RS14105

28. Succinylglutamic semialdehyde dehydrogenase, EC 1.2.1.71
   H2O + NAD+ + N2-Succinyl-L-glutamate 5-semialdehyde => 2 H+ + NADH + N2-Succinyl-L-glutamate  (cytosol)
   Genes: BE79_RS14115

29. Succinylglutamate desuccinylase, EC 3.5.1.96
   H2O + N2-Succinyl-L-glutamate => L-glutamate + Succinate  (cytosol)
   Genes: (BE79_RS14125 or WP_000368529.1) or (BE79_RS14125 or WP_000368529.1)

30. Carbamate kinase
   ATP + CO2 + Ammonium => ADP + Carbamoyl phosphate + 2 H+  (cytosol)
   Genes: BE79_RS23740 or WP_000038002.1 or BE79_RS22730 or WP_000855395.1 or WP_000661633.1

31. N-acetylornithine carbamoyltransferase, EC 2.1.3.9
   N(2)-acetyl-L-ornithine + Carbamoyl phosphate => N-Acetyl-L-citrulline + phosphate  (cytosol)
   Genes: BE79_RS07860 or BE79_RS10190 or WP_000098609.1 or WP_000087269.1

32. Creatinine iminohydrolase
   creatinine + H2O + H+ <=> N-Methylhydantoin + Ammonium  (cytosol)
   Genes: WP_001176295.1 or BE79_RS15265

33. L-Erythro-4-Hydroxyglutamate:2-Oxoglutarate Aminotransferase, EC 2.6.1.1
   2-Oxoglutarate + erythro-4-hydroxy-L-glutamate(1-) => 4-hydroxy-2-oxoglutarate(2-) + L-glutamate  (cytosol)
   Genes: BE79_RS20685

34. 2-dehydro-3-deoxy-phosphogluconate aldolase, EC 4.1.2.14
   4-hydroxy-2-oxoglutarate(2-) <=> glyoxylate + Pyruvate  (cytosol)
   Genes: (BE79_RS13570 and BE79_RS13570) or BE79_RS13570

35. gamma-glutamyl-gamma aminobutyric acid dehydrogenase, EC 1.2.1.-
   gamma-glutamyl-gamma-butyraldehyde + H2O + NADP+ <=> gamma-glutamyl-gamma aminobutyric acid + 2 H+ + NADPH  (cytosol)
   Genes: BE79_RS15405 or (WP_000799956.1 or BE79_RS05580)

36. Gamma-glutamyl-gamma aminobutyric acid dehydrogenase, NAD, EC 1.2.1.-
   gamma-glutamyl-gamma-butyraldehyde + H2O + NAD+ <=> gamma-glutamyl-gamma aminobutyric acid + 2 H+ + NADH  (cytosol)
   Genes: BE79_RS15405 or (WP_000799956.1 or BE79_RS05580)

37. methylthioadenosine nucleosidase, EC 3.2.2.16
   5-Methylthioadenosine + H2O => 5-Methylthio-D-ribose + Adenine  (cytosol)
   Genes: BE79_RS24465 and BE79_RS24465

38. L-ProlineNADP+ 5-oxidoreductase, EC 1.5.1.2
   NADP+ + L-proline <=> 1-Pyrroline-5-carboxylate + 2 H+ + NADPH  (cytosol)
   Genes: BE79_RS23425 or WP_001301911.1

39. L-ProlineNAD+ 5-Oxidoreductase, EC 1.5.1.2, 1.5.99.8
   NAD+ + L-proline => 1-Pyrroline-5-carboxylate + 2 H+ + NADH  (cytosol)
   Genes: WP_001301911.1 or BE79_RS23425

40. Proline Dehydrogenase, EC 1.5.-.-, 1.5.99.8
   FAD + L-proline => 1-Pyrroline-5-carboxylate + FADH2 + H+  (cytosol)
   Genes: BE79_RS18955

41. Proline dehydrogenase (trans-4-Hydroxy-L-proline), EC 1.5.99.8
   trans-4-hydroxy-L-proline + FAD <=> L-1-Pyrroline-3-hydroxy-5-carboxylate + FADH2 + H+  (cytosol)
   Genes: BE79_RS18955

42. Glutathionylspermidine amidase, EC 3.5.1.78
   Glutathionylspermidine + H2O => Reduced glutathione + Spermidine  (cytosol)
   Genes: BE79_RS07595

43. Glutathionylspermidine synthetase, EC 6.3.1.8
   ATP + Reduced glutathione + Spermidine => ADP + Glutathionylspermidine + H+ + phosphate  (cytosol)
   Genes: BE79_RS07595

44. Spermidine acetyltransferase, EC 2.3.1.57
   Acetyl-CoA + Spermidine => N(1)-acetylspermidinium(2+) + CoA + H+  (cytosol)
   Genes: BE79_RS14895 or WP_001138581.1

45. Spermidine acetyltransferase (N8), EC 2.3.1.57, 2.6.1.29
   Acetyl-CoA + Spermidine => CoA + H+ + N(8)-acetylspermidinium(2+)  (cytosol)
   Genes: WP_001138581.1 or BE79_RS14895

Genes: BE79_RS23285, BE79_RS23650, WP_001301830.1, BE79_RS02605, WP_001295507.1, BE79_RS07860, BE79_RS10190, WP_000098609.1, WP_000087269.1, BE79_RS16390, WP_001286577.1, 868144.3.5053_7.peg, BE79_RS00135, BE79_RS07850, WP_001334702.1, BE79_RS21955, BE79_RS21950, BE79_RS19450, BE79_RS10195, BE79_RS00655, BE79_RS21220, BE79_RS02660, BE79_RS01950, BE79_RS07840, WP_000978640.1, WP_001295380.1, BE79_RS10730, BE79_RS03205, BE79_RS14110, WP_000989419.1, BE79_RS23740, WP_000038002.1, BE79_RS22730, WP_000855395.1, WP_000661633.1, WP_001176295.1, BE79_RS15265, BE79_RS13570, BE79_RS20685, 868144.3.1227.peg, BE79_RS15405, WP_000799956.1, BE79_RS05580, 868144.3.1226.peg, BE79_RS07595, WP_000096047.1, BE79_RS24465, 868144.3.5052.peg, BE79_RS23425, WP_001301911.1, BE79_RS18955, BE79_RS02700, WP_001301705.1, WP_001297164.1, BE79_RS07200, WP_000995025.1, BE79_RS14120, BE79_RS14125, WP_000368529.1, BE79_RS14115, BE79_RS14105, BE79_RS14895, WP_001138581.1, BE79_RS20370, BE79_RS20375, BE79_RS20365, BE79_RS20360, WP_000966485.1, BE79_RS20355, WP_001142971.1, WP_001021389.1, BE79_RS20350

Subsystem: Arginine and proline metabolism